One subsystem of PlantCoreMetabolism v2.0.0 (sshameer/Sorghum), a genome-scale metabolic model of an organism or community that the file does not name: 3 reactions.

1. GLUTATHIONE-REDUCT-NADPH-RXN:Glutathione reductase (NADPH), EC 1.8.1.7
   0.09 OXIDIZED-GLUTATHIONE + NADPH + 1.09 H+ + 0.91 OXIDIZED-GLUTATHIONE => NADP + 2 GSH  (mitochondrion)

2. GLUTATHIONE-PEROXIDASE-RXN:NIL, EC 1.11.1.9
   HYDROGEN-PEROXIDE + 2 GSH => 0.91 OXIDIZED-GLUTATHIONE + 0.09 OXIDIZED-GLUTATHIONE + 2 H2O + 0.09 H+  (plastid)

3. GLUTATHIONE-REDUCT-NADPH-RXN:Glutathione reductase (NADPH), EC 1.8.1.7
   NADPH + 1.09 H+ + 0.09 OXIDIZED-GLUTATHIONE + 0.91 OXIDIZED-GLUTATHIONE => NADP + 2 GSH  (plastid)

Subsystem: glutathioneredoxreactionsI